One subsystem of Path2Models BMID000000140834, a genome-scale metabolic model of Synechococcus sp. (strain ATCC 27264 / PCC 7002 / PR-6): 18 reactions and 12 genes.
The model assigns no subsystems; reactions are grouped by the KEGG pathway of their KEGG reaction, so a group may be only a fragment of its pathway. Arrows are two-way because the pipeline did not curate directions.

reaction | equation | compartment | EC | gene rule | PMID
L-Glutamate:ammonia ligase (ADP-forming) | H(+) + L-glutamine zwitterion + ADP + phosphate ⇌ NH4(+) + ATP + L-glutamate | intracellular | 6.3.1.2 | SYNPCC7002_A0246 or SYNPCC7002_A1630 | -
L-Glutamate:NADP+ oxidoreductase (deaminating) | H2O + NADP(+) + L-glutamate ⇌ H(+) + NH4(+) + 2-oxoglutarate + NADPH | intracellular | 1.4.1.13, 1.4.1.2, 1.4.1.3, 1.4.1.4 | SYNPCC7002_A0773 or SYNPCC7002_A0512 | -
L-glutamate:ferredoxin oxidoreductase (transaminating) | 2 H(+) + 2 reduced ferredoxin + 2-oxoglutarate + L-glutamine zwitterion ⇌ 2 oxidized ferredoxin + 2 L-glutamate | intracellular | 1.4.7.1 | SYNPCC7002_A2393 | -
nitrite:ferredoxin oxidoreductase | nitrite + 2 oxidized ferredoxin + H2O ⇌ 2 reduced ferredoxin + nitrate | intracellular | 1.7.7.2 | SYNPCC7002_A1314 | -
Ammonia:ferredoxin oxidoreductase | 7 H(+) + nitrite + 6 reduced ferredoxin ⇌ NH4(+) + 6 oxidized ferredoxin + 2 H2O | intracellular | 1.7.7.1 | SYNPCC7002_A1827 | -
reduced ferredoxin:dinitrogen oxidoreductase (ATP-hydrolysing) | 8 H(+) + 8 reduced ferredoxin + 16 H2O + 16 ATP + dinitrogen ⇌ 2 NH4(+) + 8 oxidized ferredoxin + 16 ADP + 16 phosphate + H2 | intracellular | 1.18.6.1 | SYNPCC7002_A1291 | -
L-glutamate:NAD+ oxidoreductase (deaminating) | H2O + NAD(+) + L-glutamate ⇌ H(+) + NADH(2-) + NH4(+) + 2-oxoglutarate | intracellular | 1.4.1.2, 1.4.1.3, 1.4.1.4 | SYNPCC7002_A0773 or SYNPCC7002_A0512 | -
L-glutamate:NAD+ oxidoreductase (transaminating) | H(+) + NADH(2-) + 2-oxoglutarate + L-glutamine zwitterion ⇌ NAD(+) + 2 L-glutamate | intracellular | 1.4.1.14 | SYNPCC7002_A0512 or SYNPCC7002_A0773 | -
L-Glutamate:NADP+ oxidoreductase (transaminating) | H(+) + 2-oxoglutarate + L-glutamine zwitterion + NADPH ⇌ NADP(+) + 2 L-glutamate | intracellular | 1.4.1.13 | SYNPCC7002_A0512 or SYNPCC7002_A0773 | -
nitrite:NADP+ oxidoreductase | H(+) + nitrate + NADPH ⇌ nitrite + H2O + NADP(+) | intracellular | 1.7.1.1, 1.7.1.2, 1.7.1.3 | SYNPCC7002_A1314 | -
Nitrite reductase (NAD(P)H) | 5 H(+) + nitrite + 3 NADPH ⇌ NH4(+) + 2 H2O + 3 NADP(+) | intracellular | 1.7.1.4 | SYNPCC7002_A1827 | -
Reduced flavodoxin:dinitrogen oxidoreductase (ATP-hydrolysing) | H2O + ATP + 6 a reduced flavodoxin + dinitrogen ⇌ 2 NH4(+) + 6 an oxidized flavodoxin + ADP + phosphate | intracellular | 1.19.6.1 | SYNPCC7002_A1291 | -
NIRBD-RXN.c | 5 H(+) + 3 NADH(2-) + nitrite ⇌ NH4(+) + 2 H2O + 3 NAD(+) | intracellular | 1.6.6.-, 1.7.1.4 | SYNPCC7002_A1827 | -
nitrite:NAD+ oxidoreductase | H(+) + NADH(2-) + nitrate ⇌ nitrite + H2O + NAD(+) | intracellular | 1.17.3.2, 1.7.1.1, 1.7.1.2 | SYNPCC7002_A1314 | -
nitrite:acceptor oxidoreductase | nitrite + H2O + an oxidized electron acceptor ⇌ nitrate + AH2 | intracellular | 1.7.99.4 | SYNPCC7002_A1314 | -
ammonia:ferricytochrome-c oxidoreductase | 6 H(+) + nitrite + 6 ferrocytochrome c ⇌ NH4(+) + 2 H2O + 6 ferricytochrome c | intracellular | 1.7.2.2 | SYNPCC7002_A1827 | -
carbonate hydro-lyase (carbon-dioxide-forming) | H(+) + bicarbonate ⇌ CO(2) + H2O | intracellular | 1.6.5.4, 4.2.1.1 | SYNPCC7002_A1096 or SYNPCC7002_A1997 | -
Cyanate C-N-lyase | H(+) + CO(2) + carbamate ⇌ H(+) + isocyanic acid + bicarbonate | intracellular | 4.2.1.104 | SYNPCC7002_A0643 or SYNPCC7002_A0863 | -

Subsystem: Nitrogen metabolism